A KEGG organism pathway
Organism: Dehalococcoides mccartyi CG4 (Prokaryotes > Bacteria > Chloroflexota > Dehalococcoides)
Derived from the reference map by orthology, which does not show that the pathway is active here.

[Genes]
- X793_06720: DNA polymerase III subunit alpha [K02337; EC 2.7.7.7]
- X793_02595: DNA polymerase III subunit gamma/tau [K02343; EC 2.7.7.7]
- X793_02350: DNA polymerase III subunit delta' [K02341; EC 2.7.7.7]
- X793_00235: DNA polymerase III subunit delta [K02340; EC 2.7.7.7]
- X793_03790: DNA polymerase [K02338; EC 2.7.7.7]
- X793_05565: DNA polymerase III subunit beta [K02338; EC 2.7.7.7]
- X793_02375: replicative DNA helicase [K02314; EC 5.6.2.3]
- X793_02435: DNA primase [K02316; EC 2.7.7.101]
- X793_04950: single-stranded DNA-binding protein [K03111]
- X793_03375: ribonuclease HII [K03470; EC 3.1.26.4]
- X793_06375: DNA-directed DNA polymerase I [K02335; EC 2.7.7.7]
- X793_02650: DNA ligase [K01972; EC 6.5.1.2]

The pathway described above: DNA replication - Dehalococcoides mccartyi CG4
KEGG pathway dmy03030
Class: Genetic Information Processing > Replication and repair
